One subsystem of Shewanella_baltica_S32_bc27_testmultiplegenomes (TheMEMOLab/SalmonMicrobialGenomeAtlas_SMGA), a genome-scale metabolic model of Shewanella baltica: 8 reactions and 7 genes.
The model file names no subsystems; reactions are grouped by the subsystem or pathway that their identifiers have in BiGG, VMH, KEGG or MetaCyc, so a group may be only a fragment of its pathway.

reaction | equation | compartment | EC | gene rule | PMID
CTP 2 C Methyl D erythritol 4 phosphate cytidylyltransferase | CTP + 2-C-methyl-D-erythritol 4-phosphate → Diphosphate + 4-(cytidine 5'-diphospho)-2-C-methyl-D-erythritol | cytosol | 2.7.7.60 | Shewanella_baltica_S32_bc27__testmultiplegenomes.RAST.CDS.3319 | -
ATP 4 Cytidine 5 diphospho 2 C methyl D erythritol 2 phosphotransferase | ATP + 4-(cytidine 5'-diphospho)-2-C-methyl-D-erythritol → H+ + ADP + 2-phospho-4-(cytidine 5'-diphospho)-2-C-methyl-D-erythritol | cytosol | 2.7.1.148 | Shewanella_baltica_S32_bc27__testmultiplegenomes.RAST.CDS.3729 | -
2 Phospho 4 cytidine 5 diphospho 2 C methyl D erythritol CMP lyase cyclizing | 2-phospho-4-(cytidine 5'-diphospho)-2-C-methyl-D-erythritol ⇌ CMP + 2-C-methyl-D-erythritol 2,4-cyclodiphosphate | cytosol | 4.6.1.12 | Shewanella_baltica_S32_bc27__testmultiplegenomes.RAST.CDS.3318 | -
1 Deoxy D xylulose 5 phosphate isomeroreductase | NADP+ + 2-C-methyl-D-erythritol 4-phosphate ⇌ H+ + NADPH + 1-deoxy-D-xylulose 5-phosphate | cytosol | 1.1.1.267 | Shewanella_baltica_S32_bc27__testmultiplegenomes.RAST.CDS.1477 | -
isopentenyl diphosphate NADP plus oxidoreductase | H+ + NADPH + 1-hydroxy-2-methyl-2-(E)-butenyl 4-diphosphate → H2O + NADP+ + Isopentenyl diphosphate | cytosol | 1.17.1.2 | Shewanella_baltica_S32_bc27__testmultiplegenomes.RAST.CDS.1126 | -
Geranyl diphosphate isopentenyl diphosphate geranyltrans transferase | Isopentenyl diphosphate + Geranyl diphosphate → H+ + Diphosphate + Farnesyl diphosphate | cytosol | 2.5.1.10 | Shewanella_baltica_S32_bc27__testmultiplegenomes.RAST.CDS.3212 | -
2E 6E farnesyl diphosphate isopentenyl diphosphate farnesyltranstransferase adding 5 isopentenyl units | 5 Isopentenyl diphosphate + Farnesyl diphosphate → 5 H+ + 5 Diphosphate + All-trans-Octaprenyl diphosphate | cytosol | 2.5.1.90 | Shewanella_baltica_S32_bc27__testmultiplegenomes.RAST.CDS.1029 | -
R08210 | H+ + NADH + 1-hydroxy-2-methyl-2-(E)-butenyl 4-diphosphate → H2O + NAD+ + Dimethylallyl diphosphate | cytosol | 1.17.1.2 | Shewanella_baltica_S32_bc27__testmultiplegenomes.RAST.CDS.1126 | -

Subsystem: Terpenoid backbone biosynthesis